mitomodels (opencobra/cobratoolbox): R group synthesis
Organism: Homo sapiens
30 reactions.

reaction | equation | compartment | EC | gene rule | PMID
ARTFR12: R Group Artificial Flux (C16:1) | Flavin Adenine Dinucleotide Reduced [mitochondrion] + Palmitoleyl Coenzyme A [cytosol] -> Flavin Adenine Dinucleotide Oxidized [mitochondrion] + R Group 1 Coenzyme A [cytosol] | several | - | - | -
ARTFR202: R Group Artificial Flux (C18:3, N-3) | Proton [mitochondrion] + Nicotinamide Adenine Dinucleotide Phosphate - Reduced [mitochondrion] + 2 Flavin Adenine Dinucleotide Reduced [mitochondrion] + Alpha-Linolenoyl Coenzyme A [cytosol] -> Nicotinamide Adenine Dinucleotide Phosphate [mitochondrion] + 2 Flavin Adenine Dinucleotide Oxidized [mitochondrion] + 1.125 R Group 2 Coenzyme A [cytosol] | several | - | - | -
ARTFR203: R Group Artificial Flux | Proton [mitochondrion] + Nicotinamide Adenine Dinucleotide Phosphate - Reduced [mitochondrion] + 2 Flavin Adenine Dinucleotide Reduced [mitochondrion] + Gamma-Linolenoyl Coenzyme A [cytosol] -> Nicotinamide Adenine Dinucleotide Phosphate [mitochondrion] + 2 Flavin Adenine Dinucleotide Oxidized [mitochondrion] + 1.125 R Group 2 Coenzyme A [cytosol] | several | - | - | -
ARTFR204: R Group Artificial Flux | 2 Proton [mitochondrion] + 2 Nicotinamide Adenine Dinucleotide Phosphate - Reduced [mitochondrion] + 2 Flavin Adenine Dinucleotide Reduced [mitochondrion] + Stearidonoyl Coenzyme A [cytosol] -> 2 Nicotinamide Adenine Dinucleotide Phosphate [mitochondrion] + 2 Flavin Adenine Dinucleotide Oxidized [mitochondrion] + 1.125 R Group 2 Coenzyme A [cytosol] | several | - | - | -
ARTFR205: R Group Artificial Flux | Proton [mitochondrion] + Nicotinamide Adenine Dinucleotide Phosphate - Reduced [mitochondrion] + 2 Flavin Adenine Dinucleotide Reduced [mitochondrion] + Dihomo-Gamma-Linolenyl Coenzyme A [cytosol] -> Nicotinamide Adenine Dinucleotide Phosphate [mitochondrion] + 2 Flavin Adenine Dinucleotide Oxidized [mitochondrion] + 1.25 R Group 2 Coenzyme A [cytosol] | several | - | - | -
ARTFR206: R Group Artificial Flux | 2 Proton [mitochondrion] + 2 Nicotinamide Adenine Dinucleotide Phosphate - Reduced [mitochondrion] + 2 Flavin Adenine Dinucleotide Reduced [mitochondrion] + Arachidonoyl Coenzyme A [cytosol] -> 2 Nicotinamide Adenine Dinucleotide Phosphate [mitochondrion] + 2 Flavin Adenine Dinucleotide Oxidized [mitochondrion] + 1.25 R Group 2 Coenzyme A [cytosol] | several | - | - | -
ARTFR208: R Group Artificial Flux | 2 Proton [mitochondrion] + 2 Nicotinamide Adenine Dinucleotide Phosphate - Reduced [mitochondrion] + 3 Flavin Adenine Dinucleotide Reduced [mitochondrion] + Eicosa-5,8,11,14,17-All-Cis-Pentaenoyl Coenzyme A [cytosol] -> 2 Nicotinamide Adenine Dinucleotide Phosphate [mitochondrion] + 3 Flavin Adenine Dinucleotide Oxidized [mitochondrion] + 1.25 R Group 2 Coenzyme A [cytosol] | several | - | - | -
ARTFR209: R Group Artificial Flux | 2 Proton [mitochondrion] + 2 Nicotinamide Adenine Dinucleotide Phosphate - Reduced [mitochondrion] + 2 Flavin Adenine Dinucleotide Reduced [mitochondrion] + Adrenoyl Coenzyme A [cytosol] -> 2 Nicotinamide Adenine Dinucleotide Phosphate [mitochondrion] + 2 Flavin Adenine Dinucleotide Oxidized [mitochondrion] + 1.375 R Group 2 Coenzyme A [cytosol] | several | - | - | -
ARTFR210: R Group Artificial Flux | Proton [mitochondrion] + Nicotinamide Adenine Dinucleotide Phosphate - Reduced [mitochondrion] + Flavin Adenine Dinucleotide Reduced [mitochondrion] + Linoleic Coenzyme A [cytosol] -> Nicotinamide Adenine Dinucleotide Phosphate [mitochondrion] + Flavin Adenine Dinucleotide Oxidized [mitochondrion] + 1.125 R Group 2 Coenzyme A [cytosol] | several | - | - | -
ARTFR211: R Group Artificial Flux | 2 Proton [mitochondrion] + 2 Nicotinamide Adenine Dinucleotide Phosphate - Reduced [mitochondrion] + 3 Flavin Adenine Dinucleotide Reduced [mitochondrion] + Docosa-7,10,13,16,19-All-Cis-Pentaenoyl Coenzyme A [cytosol] -> 2 Nicotinamide Adenine Dinucleotide Phosphate [mitochondrion] + 3 Flavin Adenine Dinucleotide Oxidized [mitochondrion] + 1.375 R Group 2 Coenzyme A [cytosol] | several | - | - | -
ARTFR212: R Group Artificial Flux | 2 Proton [mitochondrion] + 2 Nicotinamide Adenine Dinucleotide Phosphate - Reduced [mitochondrion] + 3 Flavin Adenine Dinucleotide Reduced [mitochondrion] + (4Z,7Z,10Z,13Z,16Z)-Docosapentaenoyl Coenzyme A [cytosol] -> 2 Nicotinamide Adenine Dinucleotide Phosphate [mitochondrion] + 3 Flavin Adenine Dinucleotide Oxidized [mitochondrion] + 1.375 R Group 2 Coenzyme A [cytosol] | several | - | - | -
ARTFR213: R Group Artificial Flux | 3 Proton [mitochondrion] + 3 Nicotinamide Adenine Dinucleotide Phosphate - Reduced [mitochondrion] + 3 Flavin Adenine Dinucleotide Reduced [mitochondrion] + Cervonyl Coenzyme A [cytosol] -> 3 Nicotinamide Adenine Dinucleotide Phosphate [mitochondrion] + 3 Flavin Adenine Dinucleotide Oxidized [mitochondrion] + 1.375 R Group 2 Coenzyme A [cytosol] | several | - | - | -
ARTFR32: R Group Artificial Flux | Flavin Adenine Dinucleotide Reduced [mitochondrion] + Octadecenoyl Coenzyme A (N-C18:1 Coenzyme A) [cytosol] -> Flavin Adenine Dinucleotide Oxidized [mitochondrion] + 1.125 R Group 3 Coenzyme A [cytosol] | several | - | - | -
ARTFR33: R Group Artificial Flux | Flavin Adenine Dinucleotide Reduced [mitochondrion] + 11-Octadecenoyl Coenzyme A [cytosol] -> Flavin Adenine Dinucleotide Oxidized [mitochondrion] + 1.125 R Group 3 Coenzyme A [cytosol] | several | - | - | -
ARTFR34: R Group Artificial Flux | 2 Flavin Adenine Dinucleotide Reduced [mitochondrion] + (6Z,9Z)-Octadecadienoyl Coenzyme A [cytosol] -> 2 Flavin Adenine Dinucleotide Oxidized [mitochondrion] + 1.125 R Group 3 Coenzyme A [cytosol] | several | - | - | -
ARTFR41: R Group Artificial Flux | Flavin Adenine Dinucleotide Reduced [mitochondrion] + Palmitoleyl Coenzyme A [cytosol] -> Flavin Adenine Dinucleotide Oxidized [mitochondrion] + R Group 4 Coenzyme A [cytosol] | several | - | - | -
ARTFR42: R Group Artificial Flux | Flavin Adenine Dinucleotide Reduced [mitochondrion] + Octadecenoyl Coenzyme A (N-C18:1 Coenzyme A) [cytosol] -> Flavin Adenine Dinucleotide Oxidized [mitochondrion] + 1.125 R Group 4 Coenzyme A [cytosol] | several | - | - | -
ARTFR43: R Group Artificial Flux | Flavin Adenine Dinucleotide Reduced [mitochondrion] + 11-Octadecenoyl Coenzyme A [cytosol] -> Flavin Adenine Dinucleotide Oxidized [mitochondrion] + 1.125 R Group 4 Coenzyme A [cytosol] | several | - | - | -
ARTFR44: R Group Artificial Flux | 2 Flavin Adenine Dinucleotide Reduced [mitochondrion] + (6Z,9Z)-Octadecadienoyl Coenzyme A [cytosol] -> 2 Flavin Adenine Dinucleotide Oxidized [mitochondrion] + 1.125 R Group 4 Coenzyme A [cytosol] | several | - | - | -
ARTFR45: R Group Artificial Flux | Flavin Adenine Dinucleotide Reduced [mitochondrion] + Cis-15-Tetracosenoyl Coenzyme A [cytosol] -> Flavin Adenine Dinucleotide Oxidized [mitochondrion] + 1.5 R Group 4 Coenzyme A [cytosol] | several | - | - | -
ARTFR46: R Group Artificial Flux | Flavin Adenine Dinucleotide Reduced [mitochondrion] + (2E)-Octadecenoyl Coenzyme A [cytosol] -> Flavin Adenine Dinucleotide Oxidized [mitochondrion] + 1.125 R Group 4 Coenzyme A [cytosol] | several | - | - | -
ARTFR53: R Group Artificial Flux | 2 Proton [mitochondrion] + 2 Nicotinamide Adenine Dinucleotide Phosphate - Reduced [mitochondrion] + 2 Flavin Adenine Dinucleotide Reduced [mitochondrion] + (8Z,11Z,14Z,17Z)-Eicosatetraenoyl Coenzyme A [cytosol] -> 2 Nicotinamide Adenine Dinucleotide Phosphate [mitochondrion] + 2 Flavin Adenine Dinucleotide Oxidized [mitochondrion] + 1.25 R Group 5 Coenzyme A [cytosol] | several | - | - | -
ARTFR54: R Group Artificial Flux | 2 Proton [mitochondrion] + 2 Nicotinamide Adenine Dinucleotide Phosphate - Reduced [mitochondrion] + 3 Flavin Adenine Dinucleotide Reduced [mitochondrion] + Tetracosa-6,9,12,15,18-All-Cis-Pentaenoyl Coenzyme A [cytosol] -> 2 Nicotinamide Adenine Dinucleotide Phosphate [mitochondrion] + 3 Flavin Adenine Dinucleotide Oxidized [mitochondrion] + 1.5 R Group 5 Coenzyme A [cytosol] | several | - | - | -
ARTFR55: R Group Artificial Flux | 2 Proton [mitochondrion] + 2 Nicotinamide Adenine Dinucleotide Phosphate - Reduced [mitochondrion] + 3 Flavin Adenine Dinucleotide Reduced [mitochondrion] + (9Z,12Z,15Z,18Z,21Z)-Tetracosapentaenoyl Coenzyme A [cytosol] -> 2 Nicotinamide Adenine Dinucleotide Phosphate [mitochondrion] + 3 Flavin Adenine Dinucleotide Oxidized [mitochondrion] + 1.5 R Group 5 Coenzyme A [cytosol] | several | - | - | -
ARTFR56: R Group Artificial Flux | 2 Proton [mitochondrion] + 2 Nicotinamide Adenine Dinucleotide Phosphate - Reduced [mitochondrion] + 2 Flavin Adenine Dinucleotide Reduced [mitochondrion] + (9Z,12Z,15Z,18Z)-Tetracosatetraenoyl Coenzyme A [cytosol] -> 2 Nicotinamide Adenine Dinucleotide Phosphate [mitochondrion] + 2 Flavin Adenine Dinucleotide Oxidized [mitochondrion] + 1.5 R Group 5 Coenzyme A [cytosol] | several | - | - | -
ARTFR57: R Group Artificial Flux | 3 Proton [mitochondrion] + 3 Nicotinamide Adenine Dinucleotide Phosphate - Reduced [mitochondrion] + 3 Flavin Adenine Dinucleotide Reduced [mitochondrion] + Tetracosa-6,9,12,15,18,21-All-Cis-Hexaenoyl Coenzyme A [cytosol] -> 3 Nicotinamide Adenine Dinucleotide Phosphate [mitochondrion] + 3 Flavin Adenine Dinucleotide Oxidized [mitochondrion] + 1.5 R Group 5 Coenzyme A [cytosol] | several | - | - | -
ARTFR61: R Group Artificial Flux | Flavin Adenine Dinucleotide Reduced [mitochondrion] + Trans-Hexadec-2-Enoyl Coenzyme A [cytosol] -> Flavin Adenine Dinucleotide Oxidized [mitochondrion] + R Group 6 Coenzyme A [cytosol] | several | - | - | -
ARTPLM1m: R Group to Palmitate Conversion | R Total Coenzyme A -> Palmitoyl Coenzyme A (N-C16:0 Coenzyme A) | mitochondrion | - | - | -
ARTPLM2m: R Group to Palmitate Conversion | R Total 2 Coenzyme A -> Palmitoyl Coenzyme A (N-C16:0 Coenzyme A) | mitochondrion | - | - | -
ARTPLM3m: R Group to Palmitate Conversion | R Total 3 Coenzyme A -> Palmitoyl Coenzyme A (N-C16:0 Coenzyme A) | mitochondrion | - | - | -